One subsystem of SRR9219936.asm1 (Gibbons-Lab/2021_microbiome_course_data), a genome-scale metabolic model of an organism or community that the file does not name: 3 reactions and 7 genes.
The model file names no subsystems; reactions are grouped by the subsystem or pathway that their identifiers have in BiGG, VMH, KEGG or MetaCyc, so a group may be only a fragment of its pathway.

reaction | equation | compartment | EC | gene rule | PMID
Phenethylamine oxidase | H2O + O2 + Phenethylamine → Hydrogen peroxide + Ammonium + Phenylacetaldehyde | cytosol | 1.4.3.21, 1.4.3.22, 1.4.3.4, 1.4.3.6 | k141_1513_17 | -
Phenylacetyl-CoA oxygenase/reductase | Hydrogen + O2 + Phenylacetyl-CoA → 1,2-Dihydroxy-1,2-dihydrophenylacetyl-CoA | cytosol | - | k141_1513_19 and k141_1513_20 and k141_1513_21 and k141_1513_22 and k141_1513_23 | -
D Amino acid dehydrogenase  phe D | FAD + H2O + D-phenylalanine + 2 H+ → FADH2 + Ammonium + Phenylpyruvate | cytosol | - | k141_542_25 | -

Genes: k141_1513_17, k141_1513_19, k141_1513_20, k141_1513_21, k141_1513_22, k141_1513_23, k141_542_25

Subsystem: Phenylalanine metabolism